Lactobacillus jensenii IM18-3 (Tjmoutinho/Lactobacillus): genome-scale metabolic model of Lactobacillus jensenii
File 1434654.3.xml in the GitHub repository Tjmoutinho/Lactobacillus.

The model has 836 reactions, 894 metabolites and 375 genes. Metabolites by compartment: cytosol 802, extracellular 92.
The model file names no subsystems; reactions are grouped by the subsystem or pathway that their identifiers have in BiGG, VMH, KEGG or MetaCyc, so a group may be only a fragment of its pathway.

Subsystems (reactions, genes):
- Reactions with no subsystem: 235, 168
- Transport: 98, 61
- Exchange and demand reactions: 93, 0
- Purine metabolism: 38, 24
- Pyrimidine metabolism: 36, 25
- Porphyrin and chlorophyll metabolism: 17, 2
- Glycolysis / Gluconeogenesis: 16, 20
- Fatty acid elongation: 13, 2
- Amino sugar and nucleotide sugar metabolism: 12, 10
- Pentose phosphate pathway: 11, 13
- Starch and sucrose metabolism: 9, 7
- Galactose metabolism: 9, 12
- Terpenoid backbone biosynthesis: 9, 8
- Pantothenate and CoA biosynthesis: 8, 3
- Primary bile acid biosynthesis: 8, 3
- Riboflavin metabolism: 8, 5
- Glycerophospholipid metabolism: 8, 6
- Pyruvate metabolism: 8, 8
- One carbon pool by folate: 8, 5
- Peptidoglycan biosynthesis: 7, 5
- Alanine, aspartate and glutamate metabolism: 7, 6
- Arginine and proline metabolism: 7, 5
- Pentose and glucuronate interconversions: 7, 7
- Ubiquinone and other terpenoid-quinone biosynthesis: 7, 1
- Nicotinate and nicotinamide metabolism: 7, 6
- Cysteine and methionine metabolism: 6, 4
- Glycine, serine and threonine metabolism: 6, 8
- Fructose and mannose metabolism: 6, 6
- Anthocyanin biosynthesis: 6, 1
- Thiamine metabolism: 6, 5
- Valine, leucine and isoleucine degradation: 5, 2
- Atrazine degradation: 4, 3
- Retinol metabolism: 4, 3
- Propanoate metabolism: 4, 3
- Benzoate degradation: 3, 2
- alpha-Linolenic acid metabolism: 3, 1
- Fatty Acid Degradation: 3, 4
- Carbon fixation in photosynthetic organisms: 3, 4
- Chloroalkane and chloroalkene degradation: 3, 3
- Lysine biosynthesis: 3, 0
- Drug metabolism - cytochrome P450: 3, 2
- Glutathione metabolism: 3, 3
- D-Glutamine and D-glutamate metabolism: 3, 2
- Methane metabolism: 2, 4
- Vitamin B6 metabolism: 2, 1
- Taurine and hypotaurine metabolism: 2, 2
- Phenylalanine metabolism: 2, 2
- Steroid biosynthesis: 2, 1
- Citrate cycle (TCA cycle): 2, 2
- Histidine metabolism: 2, 2
- Phenylalanine, tyrosine and tryptophan biosynthesis: 2, 2
- Ether lipid metabolism: 2, 1
- Naphthalene degradation: 2, 2
- D-Alanine metabolism: 2, 2
- Glyoxylate and dicarboxylate metabolism: 2, 2
- Carotenoid biosynthesis: 2, 2
- Glycerolipid metabolism: 2, 3
- Tyrosine metabolism: 2, 3
- Folate biosynthesis: 2, 1
- superpathway of chorismate metabolism: 2, 0
- (aminomethyl)phosphonate degradation: 1, 1
- beta-Alanine metabolism: 1, 1
- Phosphonate and phosphinate metabolism: 1, 1
- pyruvate fermentation to opines: 1, 1
- poly(ribitol phosphate) wall teichoic acid biosynthesis I (B. subtilis): 1, 1
- Sphingolipid metabolism: 1, 1
- fructan biosynthesis: 1, 1
- glycerol degradation I: 1, 2
- citrate lyase activation: 1, 1
- Clavulanic acid biosynthesis: 1, 1
- acetyl-CoA fermentation to butanoate II: 1, 1
- Synthesis and degradation of ketone bodies: 1, 1
- Lysine degradation: 1, 0
- Butanoate metabolism: 1, 1
- Streptomycin biosynthesis: 1, 2
- rubber biosynthesis: 1, 1
- Nitrogen metabolism: 1, 1
- sophoraflavanone G biosynthesis: 1, 1
- glycerol degradation V: 1, 3
- heterolactic fermentation: 1, 1
- ATP biosynthesis: 1, 4
- Lipopolysaccharide biosynthesis: 1, 1
- superpathway of methylglyoxal degradation: 1, 2
- aerobic respiration I (cytochrome c): 1, 2
- dibenzothiophene desulfurization: 1, 1
- Geraniol degradation: 1, 1
- Toluene degradation: 1, 1
- Cyanoamino acid metabolism: 1, 1
- Metabolism of xenobiotics by cytochrome P450: 1, 2
- Ascorbate and aldarate metabolism: 1, 1
- Glycosphingolipid biosynthesis - ganglio series: 1, 1
- vicianin bioactivation: 1, 1
- Drug metabolism - other enzymes: 1, 1
- C5-Branched dibasic acid metabolism: 1, 1
- sedoheptulose bisphosphate bypass: 1, 3
- pentose phosphate pathway (oxidative branch) I: 1, 1
- superpathway of pentose and pentitol degradation: 1, 1
- L-isoleucine degradation I: 1, 0
- L-leucine degradation I: 1, 0
- Fatty acid biosynthesis: 1, 0
- heptadecane biosynthesis: 1, 0
- enterobacterial common antigen biosynthesis: 1, 0

Biomass reaction GramPositiveBiomass auto biomass: 41.2914 ATP + 0.00793966 NAD + 0.00793966 NADP + 0.00793966 CoA + 0.00793966 FAD + 0.00793966 Pyridoxal phosphate + 0.00793966 S-Adenosyl-L-methionine + 0.261005 L-Glutamate + 0.00793966 Heme + 0.00793966 Mn2+ + 0.409331 Glycine + 0.00793966 Zn2+ + 0.267561 L-Alanine + 0.0424026 GTP + 0.323695 L-Lysine + 0.148326 L-Aspartate + 0.00793966 GSH + 0.00793966 Sulfate + 0.193398 L-Arginine + 0.0261242 CTP + 0.261005 L-Glutamine + 0.216753 L-Serine + 0.00793966 TPP + 0.00793966 Cu2+ + 0.113498 L-Methionine + 0.0282247 UTP + 0.00793966 Ca2+ + 0.0544956 L-Tryptophan + 0.176189 L-Phenylalanine + 41.257 H+ + 0.11104 L-Tyrosine + 0.056954 L-Cysteine + 0.00793966 Tetrahydrofolate + 0.00793966 Cl- + 0.34746 L-Leucine + 0.0176372 dATP + 0.00793966 Putrescine + 0.0819482 L-Histidine + 0.161028 L-Proline + 0.148326 L-Asparagine + 0.00793966 Co2+ + 0.307716 L-Valine + 0.186842 L-Threonine + 0.00793966 Calomide + 0.00793966 10-Formyltetrahydrofolate + 0.00793966 K+ + 0.00793966 Riboflavin + 0.00924056 dGTP + 0.00793966 Mg + 0.00793966 Spermidine + 0.270429 L-Isoleucine + 0.00793966 5-Methyltetrahydrofolate + 0.00924056 dCTP + 0.0176372 TTP + 0.00793966 Siroheme + 0.00180606 Bactoprenyl diphosphate + 0.00793966 Fe2+ + 0.00793966 fe3 + 0.00180606 tcam + 0.00793966 ACP + 0.00793966 2-Demethylmenaquinone 8 + 0.00793966 Menaquinone 8 + 0.00858713 phosphatidylethanolamine dioctadecanoyl + 0.00858713 Phosphatidylglycerol dioctadecanoyl + 0.00793966 Ubiquinone-8 + 0.00180606 Peptidoglycan polymer (n subunits) + 0.00180606 glycerol teichoic acid (n=45), linked, unsubstituted + 0.00180606 glycerol teichoic acid (n=45), linked, D-ala substituted + 0.00180606 glycerol teichoic acid (n=45), linked, glucose substituted + 0.00858713 Diisoheptadecanoylphosphatidylethanolamine + 0.00858713 Dianteisoheptadecanoylphosphatidylethanolamine + 0.00858713 Diisoheptadecanoylphosphatidylglycerol + 0.00858713 Dianteisoheptadecanoylphosphatidylglycerol + 0.00180606 Stearoyllipoteichoic acid (n=24), linked, unsubstituted + 0.00180606 Isoheptadecanoyllipoteichoic acid (n=24), linked, unsubstituted + 0.00180606 Anteisoheptadecanoyllipoteichoic acid (n=24), linked, unsubstituted + 0.00180606 Stearoyllipoteichoic acid (n=24), linked, glucose substituted + 0.00180606 Isoheptadecanoyllipoteichoic acid (n=24), linked, glucose substituted + 0.00180606 Anteisoheptadecanoyllipoteichoic acid (n=24), linked, glucose substituted + 0.00180606 Stearoyllipoteichoic acid (n=24), linked, N-acetyl-D-glucosamine + 0.00180606 Isoheptadecanoyllipoteichoic acid (n=24), linked, N-acetyl-D-glucosamine + 0.00180606 Anteisoheptadecanoyllipoteichoic acid (n=24), linked, N-acetyl-D-glucosamine + 0.00180606 Stearoyllipoteichoic acid (n=24), linked, D-alanine substituted + 0.00180606 Isoheptadecanoyllipoteichoic acid (n=24), linked, D-alanine substituted + 0.00180606 Anteisoheptadecanoyllipoteichoic acid (n=24), linked, D-alanine substituted + 0.00858713 Stearoylcardiolipin (B. subtilis) + 0.00858713 Isoheptadecanoylcardiolipin (B. subtilis) + 0.00858713 Anteisoheptadecanoylcardiolipin (B. subtilis) + Protein biosynthesis + DNA replication + RNA transcription => 45.354 H2O + 41.257 ADP + 41.2491 Phosphate + 0.184902 PPi + 0.00793966 Dimethylbenzimidazole + 0.00793966 Cobinamide + Biomass + 0.00793966 apo-ACP + 0.00722423 Peptidoglycan polymer (n-1 subunits)